Reactions with no subsystem in Clostridioides difficile QCD 63q42
Subsystem of AGORA2 Clostridioides difficile QCD 63q42, a genome-scale metabolic model of Clostridioides difficile QCD 63q42, version 2.01. It holds 17 reactions and 19 genes.

1. ATP synthase (four protons for one ATP), EC 3.6.3.14
   ADP [cytosol] + 4 proton [extracellular space] + hydrogenphosphate [cytosol] → ATP [cytosol] + Water [cytosol] + 3 proton [cytosol]
   Genes: QAB_RS0220035 and QAB_RS0220020 and unknown gene and QAB_RS0220030 and QAB_RS0220025 and unknown gene and QAB_RS0220060 and unknown gene and QAB_RS0220040

2. formate dehydrogenase (quinone-8: 2 protons), EC 1.1.5.6
   Formate [cytosol] + 3 proton [cytosol] + Ubiquinone-8 [cytosol] → Carbon dioxide [cytosol] + 2 proton [extracellular space] + Ubiquinol-8 [cytosol]
   Genes: unknown genes and (QAB_RS0219060 or QAB_RS0219055)

3. flavin reductase (NAD), EC 1.5.1.36, 1.5.1.41
   proton + Nicotinamide adenine dinucleotide - reduced + Riboflavin → Nicotinamide adenine dinucleotide + Reduced riboflavin  (cytosol)
   Genes: QAB_RS0205780

4. hydrogen:ferredoxin oxidoreductase, EC 1.12.7.2
   Reduced ferredoxin → Oxidized ferredoxin + Hydrogen  (cytosol)

5. NADH dehydrogenase (ubiquinone-8 ), EC 1.6.5.3
   proton + Nicotinamide adenine dinucleotide - reduced + Ubiquinone-8 → Nicotinamide adenine dinucleotide + Ubiquinol-8  (cytosol)
   Genes: KNZ77_RS17120 or QAB_RS0211275 or KNZ77_RS17125 or QAB_RS0215115

6. nitrite Reductase (NADH), EC 1.7.1.15
   5 proton + 3 Nicotinamide adenine dinucleotide - reduced + Nitrite → 2 Water + 3 Nicotinamide adenine dinucleotide + Ammonium  (cytosol)
   Genes: 479831.4.3192_52.peg

7. Nitrite reductase (NADP), EC 1.7.1.4
   5 proton + 3 Nicotinamide adenine dinucleotide phosphate - reduced + Nitrite → 2 Water + 3 Nicotinamide adenine dinucleotide phosphate + Ammonium  (cytosol)
   Genes: 479831.4.3192_52.peg

8. sn-glycerol 3-phosphate:quinone oxidoreductase
   Glycerol 3-phosphate + Chinone ⇌ Dihydroxyacetone phosphate + Hydroquinone  (cytosol)
   Genes: WP_009897815.1

9. Dimethyl sulfoxide reductase (Menaquinol 8), EC 1.8.5.3
   Dimethyl sulfoxide + Menaquinol 8 → Dimethyl sulfide + Water + Menaquinone 8  (cytosol)
   Genes: QAB_RS0213215 and QAB_RS0213210 and unknown gene

10. NADH dehydrogenase (menaquinone-8 & 0 protons), EC 1.6.5.3
   proton + Menaquinone 8 + Nicotinamide adenine dinucleotide - reduced → Menaquinol 8 + Nicotinamide adenine dinucleotide  (cytosol)
   Genes: KNZ77_RS17120 or QAB_RS0211275 or KNZ77_RS17125 or QAB_RS0215115

11. Dimethyl sulfoxide reductase (Menaquinol)
   Dimethyl sulfoxide [extracellular space] + Menaquinol 8 [cytosol] → Dimethyl sulfide [extracellular space] + Water [extracellular space] + Menaquinone 8 [cytosol]
   Genes: 479831.4.1444_16.peg or 479831.4.1445_13.peg

12. bio1
   0.0030965 10-Formyltetrahydrofolate + 0.0030965 2-Demethylmenaquinone 8 + 0.0030965 5-Methyltetrahydrofolate + 0.0030965 acyl carrier protein + 0.025011 Peptidoglycan polymer (n subunits) + 0.0030965 Adenosylcobalamin + 0.42793 L-alanine + 0.0030965 S-Adenosyl-L-methionine + 0.2467 L-arginine + 0.20083 L-asparagine + 0.20083 L-aspartate + 40.1102 ATP + 0.0030965 calcium(2+) + 0.0030965 Chloride + 0.010648 cardiolipin (tetraoctadecanoyl, n-C18:0) + 0.010648 cardiolipin (14-methyl-hexadecanoyl, anteiso-C17) + 0.010648 cardiolipin (15-methyl-hexadecanoyl, iso-C17) + 0.0030965 Coenzyme A + 0.0030965 Co2+ + 0.084104 CTP + 0.0030965 Cu2+ + 0.076147 L-cysteine + 0.02285 dATP + 0.0091979 dCTP + 0.0091979 dGTP + DNA replication + 0.02285 dTTP + 0.0030965 Flavin adenine dinucleotide oxidized + 0.0030965 Fe2+ + 0.0030965 Fe3+ + 0.21909 L-glutamine + 0.21909 L-glutamate + 0.50987 Glycine + 0.001806 glycerol teichoic acid (n=45), linked, unsubstituted + 0.001806 glycerol teichoic acid (n=45), linked, D-ala substituted + 0.001806 glycerol teichoic acid (n=45), linked, glucose substituted + 0.0030965 Reduced glutathione + 0.13541 GTP + 35.5403 Water + 0.079264 L-histidine + 0.2418 L-isoleucine + 0.0030965 potassium + 0.37539 L-leucine + 0.28544 L-lysine + 0.1278 L-methionine + 0.0030965 magnesium + 0.0030965 Mn2+ + 0.0030965 Menaquinone 8 + 0.0030965 Nicotinamide adenine dinucleotide + 0.0030965 Nicotinamide adenine dinucleotide phosphate + 0.010648 phosphatidylethanolamine (dioctadecanoyl, n-C18:0) + 0.010648 Phosphatidylethanolamine (14-methyl-hexadecanoyl, anteiso-C17) + 0.010648 Phosphatidylethanolamine (15-methyl-hexadecanoyl, iso-C17) + 0.010648 Phosphatidylglycerol (dioctadecanoyl, n-C18:0) + 0.010648 Phosphatidylglycerol (14-methyl-hexadecanoyl, anteiso-C17) + 0.010648 Phosphatidylglycerol (15-methyl-hexadecanoyl, iso-C17) + 0.15452 L-phenylalanine + 0.0030965 Protoheme + 0.18435 L-proline + Protein biosynthesis + 0.0030965 Putrescine + 0.0030965 Pyridoxal 5-phosphate + 0.0030965 Ubiquinone-8 + 0.0030965 Riboflavin + RNA transcription + 0.17946 L-serine + 0.0030965 Siroheme + 0.0030965 sulfate + 0.0030965 Spermidine + 0.001885 minor teichoic acid (acetylgalactosamine glucose phosphate, n=30) + 0.001806 teichuronic acid (GlcA + GalNac, 45 repeating unit) + 0.0030965 5,6,7,8-Tetrahydrofolate + 0.0030965 Thiamine diphosphate + 0.21107 L-threonine + 0.047202 L-tryptophan + 0.12068 L-tyrosine + 0.025011 Undecaprenyl diphosphate + 0.001806 UDP-D-glucuronate + 0.090832 UTP + 0.35223 L-valine + 0.0030965 Zinc → 0.025011 Peptidoglycan polymer (n-1 subunits) + 40 ADP + 0.0030965 apoprotein + Produced biomass + 0.0030965 Cobinamide + 0.0030965 5,6-Dimethylbenzimidazole + 40 proton + 39.9969 hydrogenphosphate + 0.48462 Diphosphate  (cytosol)

13. Trimethylamine N-oxide reductase (menaquinol 8), EC 1.6.6.9
   proton + Menaquinol 8 + Trimethylamine N-oxide → Water + Menaquinone 8 + trimethylamine  (cytosol)
   Genes: QAB_RS0213215 and QAB_RS0213210 and unknown gene

14. Dimethyl sulfoxide reductase (Demethylmenaquinol 8), EC 1.8.5.3
   2-Demethylmenaquinol 8 + Dimethyl sulfoxide → 2-Demethylmenaquinone 8 + Dimethyl sulfide + Water  (cytosol)
   Genes: QAB_RS0213215 and QAB_RS0213210 and unknown gene

15. NADH dehydrogenase (demethylmenaquinone-8 & 0 protons), EC 1.6.5.3
   2-Demethylmenaquinone 8 + proton + Nicotinamide adenine dinucleotide - reduced → 2-Demethylmenaquinol 8 + Nicotinamide adenine dinucleotide  (cytosol)
   Genes: QAB_RS0215115 or KNZ77_RS17125 or QAB_RS0211275 or KNZ77_RS17120

16. Dimethyl sulfoxide reductase (2-demethylmenaquinone)
   2-Demethylmenaquinol 8 [cytosol] + Dimethyl sulfoxide [extracellular space] → 2-Demethylmenaquinone 8 [cytosol] + Dimethyl sulfide [extracellular space] + Water [extracellular space]
   Genes: 479831.4.1444_16.peg or 479831.4.1445_13.peg

17. Trimethylamine N-oxide reductase (demethylmenaquinol 8), EC 1.6.6.9
   2-Demethylmenaquinol 8 + proton + Trimethylamine N-oxide → 2-Demethylmenaquinone 8 + Water + trimethylamine  (cytosol)
   Genes: unknown gene and QAB_RS0213210 and QAB_RS0213215